One subsystem of AGORA2 Escherichia coli 2866350, a genome-scale metabolic model of Escherichia coli 2866350, version 2.01: 33 reactions and 49 genes.

1. 2-dehydro-3-deoxy-D-pentonate aldolase
   2-Dehydro-3-deoxy-L-pentonate ⇌ glycolaldehyde + Pyruvate  (cytosol)
   Genes: WP_001198699.1

2. 2-Dehydro-3-deoxy-D-fuconate glycolaldehyde
   2-Dehydro-3-deoxy-D-fuconate ⇌ (R)-lactaldehyde + Pyruvate  (cytosol)
   Genes: WP_001198699.1

3. lacaldehyde reductase (R-propane-1,2-diol forming), EC 1.1.1.77
   H+ + (R)-lactaldehyde + NADH ⇌ (R)-propane-1,2-diol + NAD+  (cytosol)
   Genes: WP_000013588.1 or EC2866350_RS16755
   MetaNetX MNXR30684

4. Lacaldehyde reductase (R-propane-1,2-diol forming), NADPH, EC 1.1.1.21
   H+ + (R)-lactaldehyde + NADPH ⇌ (R)-propane-1,2-diol + NADP+  (cytosol)
   Genes: WP_001058807.1
   MetaNetX MNXR15079

5. arabinose-5-phosphate isomerase, EC 5.3.1.13
   D-ribulose 5-phosphate(2-) ⇌ D-Arabinose 5-phosphate  (cytosol)
   Genes: EC2866350_RS19370 or EC2866350_RS17000
   MetaNetX MNXR300

6. ATP:D-arabinose 5-phosphotransferase
   D-Arabinose + ATP ⇌ ADP + D-Arabinose 5-phosphate + H+  (cytosol)
   Genes: EC2866350_RS21785
   MetaNetX MNXR8073

7. L-Arabitol:NAD+ 1-oxidoreductase
   L-arabinitol + NAD+ ⇌ L-arabinose + H+ + NADH  (cytosol)
   Genes: WP_001058807.1

8. L-arabinitol:NADP oxidoreductase, EC 1.1.1.21
   L-arabinitol + NADP+ ⇌ L-arabinose + H+ + NADPH  (cytosol)
   Genes: WP_001058807.1
   MetaNetX MNXR757

9. L-arabinose isomerase, EC 5.3.1.4
   L-arabinose ⇌ L-Ribulose  (cytosol)
   Genes: (EC2866350_RS01715 or WP_000151734.1) or (WP_001170701.1 or EC2866350_RS12865 or EC2866350_RS10515)
   MetaNetX MNXR5440

10. altronate hydrolase, EC 4.2.1.7
   D-Altronate → 2-Dehydro-3-deoxy-D-gluconate + H2O  (cytosol)
   Genes: EC2866350_RS18825
   MetaNetX MNXR686

11. 2-dehydro-3-deoxygluconokinase, EC 2.7.1.178, 2.7.1.45
   2-Dehydro-3-deoxy-D-gluconate + ATP → 2-Dehydro-3-deoxy-D-gluconate 6-phosphate + ADP + H+  (cytosol)
   Genes: EC2866350_RS20850

12. 2-deoxy-D-gluconate 3-dehydrogenase
   2-Dehydro-3-deoxy-D-gluconate + NAD+ ⇌ 2,5-Diketo-3-deoxy-D-gluconate + H+ + NADH  (cytosol)
   Genes: WP_000603510.1 or EC2866350_RS16995

13. ATP:D-glucuronate 1-phosphotransferase
   ATP + D-glucuronate ⇌ 1-Phospho-alpha-D-glucuronate + ADP  (cytosol)
   Genes: WP_000551481.1 or EC2866350_RS16770

14. 2-deoxy-D-gluconate 3-dehydrogenase
   2-Deoxy-D-gluconate + NAD+ ⇌ 3-Dehydro-2-deoxy-D-gluconate + H+ + NADH  (cytosol)
   Genes: EC2866350_RS16995 or WP_000603510.1

15. D ribose aldose ketose isomerase
   D-ribose ⇌ D-ribulose  (cytosol)
   Genes: EC2866350_RS08670
   MetaNetX MNXR71594

16. L-Galactono-1,4-lactone:oxygen 3-oxidoreductase
   L-Galactono-1,4-lactone + O2 ⇌ L-ascorbate + Hydrogen peroxide + H+  (cytosol)
   Genes: WP_000853970.1

17. D-Galactono-1,4-lactone hydroxyacylhydrolase
   gamma-D-Galactonolactone + H2O ⇌ D-Galactonate + H+  (cytosol)
   Genes: WP_000635545.1

18. ATP:D-galacturonate 1-phosphotransferase
   ATP + D-Galacturonate ⇌ ADP + D-Galacturonate 1-phosphate  (cytosol)
   Genes: WP_001295424.1

19. glucuronate isomerase (D-glucuronate), EC 5.3.1.12
   D-glucuronate ⇌ D-Fructuronate  (cytosol)
   Genes: WP_000187441.1 or EC2866350_RS18830
   MetaNetX MNXR2849

20. Mannonate oxidoreductase, EC 1.1.1.57
   D-Mannonate + NAD+ ⇌ D-Fructuronate + H+ + NADH  (cytosol)
   Genes: (EC2866350_RS24670 or WP_000848214.1 or EC2866350_RS10050 or WP_000527797.1) or WP_000208220.1
   MetaNetX MNXR3421

21. glucuronate isomerase (D-galacturonate), EC 5.3.1.12
   D-Galacturonate ⇌ D-Tagaturonate  (cytosol)
   Genes: EC2866350_RS18830 or WP_000187441.1
   MetaNetX MNXR84894

22. tagaturonate reductase, EC 1.1.1.58
   D-Altronate + NAD+ ⇌ H+ + NADH + D-Tagaturonate  (cytosol)
   Genes: EC2866350_RS09900 or WP_000854624.1
   MetaNetX MNXR4977

23. 3-keto-L-gulonate 6-phosphate decarboxylase, EC 4.1.1.85
   3-keto-L-gulonate-6-phosphate + H+ → CO2 + L-Xylulose 5-phosphate  (cytosol)
   Genes: EC2866350_RS24415
   MetaNetX MNXR3177

24. L-ribulose-5-phosphate 3-epimerase, EC 5.1.3.22, 5.-.-.-
   L-Ribulose 5-phosphate ⇌ L-Xylulose 5-phosphate  (cytosol)
   Genes: 1116027.3.3941_38.peg or 1116027.3.4763_37.peg
   MetaNetX MNXR5347

25. D-mannonate hydrolyase, EC 4.2.1.8
   D-Mannonate → 2-Dehydro-3-deoxy-D-gluconate + H2O  (cytosol)
   Genes: EC2866350_RS24675 or WP_000438591.1
   MetaNetX MNXR3617

26. ATP:D-ribulose-5-phosphate 1-phosphotransferase, EC 2.7.1.19
   ATP + D-ribulose 5-phosphate(2-) ⇌ ADP + H+ + D-Ribulose 1,5-bisphosphate  (cytosol)
   Genes: WP_001274680.1 or EC2866350_RS25800
   MetaNetX MNXR8268

27. L-ribulose-phosphate 4-epimerase, EC 5.1.3.4
   L-Ribulose 5-phosphate ⇌ D-xylulose 5-phosphate(2-)  (cytosol)
   Genes: EC2866350_RS01710 or WP_000888668.1
   MetaNetX MNXR4588

28. Rhamnulokinase, EC 2.7.1.5
   ATP + L-xylulose ⇌ ADP + H+ + L-Xylulose 1-phosphate  (cytosol)
   Genes: EC2866350_RS22885 or WP_000144052.1
   MetaNetX MNXR73818

29. UDP-glucose 4,6-hydro-lyase (UDP-4-dehydro-6-deoxy-D-glucose-forming)
   UDPglucose ⇌ H2O + UDP-4-dehydro-6-deoxy-D-glucose  (cytosol)
   Genes: WP_000438591.1 or EC2866350_RS24675

30. UDPglucoseNAD+ oxidoreductase, EC 1.1.1.22
   H2O + 2 NAD+ + UDPglucose ⇌ 3 H+ + 2 NADH + UDP-D-glucuronate  (cytosol)
   Genes: EC2866350_RS12740 or WP_000704794.1
   MetaNetX MNXR70030

31. xylose isomerase, EC 5.3.1.5
   aldehydo-D-xylose ⇌ D-xylulose  (cytosol)
   Genes: (EC2866350_RS21065 or WP_001149592.1) or (EC2866350_RS23530 or WP_000790009.1)
   MetaNetX MNXR93714

32. 3-Dehydro-L-gulonate:NAD+ 2-oxidoreductase, EC 1.1.1.130
   3-dehydro-L-gulonate + NADP+ ⇌ (4R,5S)-4,5,6-trihydroxy-2,3-dioxohexanoate + H+ + NADPH  (cytosol)
   Genes: EC2866350_RS21120 or EC2866350_RS21120
   MetaNetX MNXR5409

33. 2,3 dioxo-L-gulonate reductase, EC 1.1.1.-
   (4R,5S)-4,5,6-trihydroxy-2,3-dioxohexanoate + H+ + NADH → 3-dehydro-L-gulonate + NAD+  (cytosol)
   Genes: EC2866350_RS21120 or EC2866350_RS21120
   MetaNetX MNXR1722

Subsystem: Pentose and glucuronate interconversions